One subsystem of Model Exported from COBRA Toolbox (emilpaulitz/PCM), a genome-scale metabolic model of an organism or community that the file does not name: 46 reactions and 22 genes.

1. trehalose-6-phosphate phosphohydrolase, EC 3.1.3.12
   H2O, water + alpha,alpha'-Trehalose 6-phosphate + 0.447474 prot_standard -> Orthophosphate + 2 H+, proton + alpha,alpha-Trehalose  (chloroplast)
   Note: Imported from aragem model, gpr from Uniprot

2. G1P adenylyltransferase, EC 2.7.7.27
   Adenosine 5-triphosphate + H+, proton + Glucose 1-phosphate + 0.208674 prot_G00340 + 0.227572 prot_G00563 -> Diphosphate, Pyrophosphate + ADP-Glucose  (chloroplast)
   Genes: ATTul_0_1G14520 and ATTul_0_2G21590

3. UDPG pyrophosphorylase (reversible), EC 2.7.7.9
   Diphosphate, Pyrophosphate + UDP-Glucose + 0.0365105 prot_G00810 -> Uridine triphosphate + H+, proton + Glucose 1-phosphate  (chloroplast)
   Genes: ATTul_0_3G50920

4. UDPG pyrophosphorylase, EC 2.7.7.9
   Uridine triphosphate + H+, proton + Glucose 1-phosphate + 0.0365105 prot_G00810 -> Diphosphate, Pyrophosphate + UDP-Glucose  (chloroplast)
   Genes: ATTul_0_3G50920

5. UDP-glucose:D-fructose-6-phosphate 2-alpha-D-glucosyltransferase, EC 2.4.1.14
   UDP-Glucose + D-Fructose 6-phosphate + 0.447474 prot_standard -> Uridine diphosphate + H+, proton + Sucrose 6'-phosphate  (chloroplast)
   Note: Evidence and GPR from Uniprot or BRENDA

6. UDP-glucose:D-fructose 2-alpha-D-glucosyltransferase (reversible), EC 2.4.1.13
   Uridine diphosphate + H+, proton + Sucrose + 0.647426 prot_Q00917 -> UDP-Glucose + D-Fructose  (chloroplast)
   Genes: At5g49190
   Note: Evidence and GPR from Uniprot or BRENDA

7. UDP-glucose:D-fructose 2-alpha-D-glucosyltransferase, EC 2.4.1.13
   UDP-Glucose + D-Fructose + 0.647426 prot_Q00917 -> Uridine diphosphate + H+, proton + Sucrose  (chloroplast)
   Genes: At5g49190
   Note: Evidence and GPR from Uniprot or BRENDA

8. G1P adenylyltransferase, EC 2.7.7.27
   Adenosine 5-triphosphate + H+, proton + Glucose 1-phosphate + 0.208674 prot_G00340 + 0.225373 prot_G01212 -> Diphosphate, Pyrophosphate + ADP-Glucose  (chloroplast)
   Genes: ATTul_0_1G14520 and ATTul_0_5G26710

9. ADP-glucose glucose-1-phosphohydrolase, EC 3.6.1.21
   H2O, water + ADP-Glucose + 1.50063 prot_Q9SZ63 -> Adenosine 5-monophosphate + 2 H+, proton + Glucose 1-phosphate  (chloroplast)
   Genes: At4g11980
   Note: Imported from aragem model, gpr from Uniprot

10. G1P adenylyltransferase, EC 2.7.7.27
   Adenosine 5-triphosphate + H+, proton + Glucose 1-phosphate + 0.227572 prot_G00563 + 0.220574 prot_G01495 -> Diphosphate, Pyrophosphate + ADP-Glucose  (chloroplast)
   Genes: ATTul_0_2G21590 and ATTul_0_5G47060

11. starch synthase, EC 2.4.1.21
   H2O, water + ADP-Glucose + 0.0611186 prot_G00751 -> Adenosine 5-diphosphate + H+, proton + Starch, X+1 glucose units  (chloroplast)
   Genes: ATTul_0_3G10200

12. G1P adenylyltransferase, EC 2.7.7.27
   Adenosine 5-triphosphate + H+, proton + Glucose 1-phosphate + 0.225373 prot_G01212 + 0.220574 prot_G01495 -> Diphosphate, Pyrophosphate + ADP-Glucose  (chloroplast)
   Genes: ATTul_0_5G26710 and ATTul_0_5G47060

13. starch synthase, EC 2.4.1.21
   H2O, water + ADP-Glucose + 0.0502819 prot_G01454 -> Adenosine 5-diphosphate + H+, proton + Starch, X+1 glucose units  (chloroplast)
   Genes: ATTul_0_5G30900

14. G1P adenylyltransferase, EC 2.7.7.27
   Adenosine 5-triphosphate + H+, proton + Glucose 1-phosphate + 0.208674 prot_G00340 + 0.268301 prot_P55230 -> Diphosphate, Pyrophosphate + ADP-Glucose  (chloroplast)
   Genes: ATTul_0_1G14520 and At1g27680

15. starch synthase, EC 2.4.1.21
   ADP-Glucose + Starch, X+1 glucose units + 0.0611186 prot_G00751 -> Adenosine 5-diphosphate + H+, proton + Starch, X+2 glucose units  (chloroplast)
   Genes: ATTul_0_3G10200

16. G1P adenylyltransferase, EC 2.7.7.27
   Adenosine 5-triphosphate + H+, proton + Glucose 1-phosphate + 0.220574 prot_G01495 + 0.268301 prot_P55230 -> Diphosphate, Pyrophosphate + ADP-Glucose  (chloroplast)
   Genes: ATTul_0_5G47060 and At1g27680

17. starch synthase, EC 2.4.1.21
   ADP-Glucose + Starch, X+1 glucose units + 0.0502819 prot_G01454 -> Adenosine 5-diphosphate + H+, proton + Starch, X+2 glucose units  (chloroplast)
   Genes: ATTul_0_5G30900

18. ATP:D-fructose 6-phosphotransferase, EC 2.7.1.1, 2.7.1.4
   Adenosine 5-triphosphate + H+, proton + D-Fructose + 0.00129479 prot_Q9C524 -> Adenosine 5-diphosphate + D-Fructose 6-phosphate  (chloroplast)
   Genes: At1g66430

19. D-glucose-6-phosphate aldose-ketose-isomerase (reversible), EC 5.3.1.9
   D-Fructose 6-phosphate + 0.0239154 prot_G01107 -> D-Glucose 6-phosphate  (chloroplast)
   Genes: ATTul_0_4G31990

20. D-glucose-6-phosphate aldose-ketose-isomerase, EC 5.3.1.9
   D-Glucose 6-phosphate + 0.00562206 prot_G01107 -> D-Fructose 6-phosphate  (chloroplast)
   Genes: ATTul_0_4G31990

21. alpha-D-glucose 1,6-phosphomutase (reversible), EC 5.4.2.2
   D-Glucose 6-phosphate + 0.0395638 prot_G01274 -> 2 H+, proton + Glucose 1-phosphate  (chloroplast)
   Genes: ATTul_0_5G50380

22. alpha-D-glucose 1,6-phosphomutase, EC 5.4.2.2
   2 H+, proton + Glucose 1-phosphate + 0.11664 prot_G01274 -> D-Glucose 6-phosphate  (chloroplast)
   Genes: ATTul_0_5G50380

23. Phosphoglucomutase (reversible), EC 5.4.2.2
   Glucose 1-phosphate + 0.11664 prot_G01274 -> beta-D-glucose 6-phosphate  (chloroplast)
   Genes: ATTul_0_5G50380

24. Phosphoglucomutase, EC 5.4.2.2
   beta-D-glucose 6-phosphate + 0.0395638 prot_G01274 -> Glucose 1-phosphate  (chloroplast)
   Genes: ATTul_0_5G50380

25. 1,4-alpha-D-Glucan:orthophosphate alpha-D-glucosyltransferase (reversible), EC 3.2.1.1, 2.4.1.1
   Glucose 1-phosphate + Starch, X+2 glucose units + 0.177687 prot_G00067 -> Orthophosphate + Starch, X+3 glucose units  (chloroplast)
   Genes: ATTul_0_1G62590

26. disproportionating enzyme, EC 2.4.1.25
   2 Starch, X+3 glucose units + 0.0258515 prot_G01491 -> Glucose + Starch, X+5 glucose units  (chloroplast)
   Genes: ATTul_0_5G63090

27. amylase, EC 3.2.1.1, 3.2.1.2
   H2O, water + Starch, X+5 glucose units + 0.0181851 prot_G00067 + 0.0115803 prot_G00952 -> Maltose + Starch, X+3 glucose units  (chloroplast)
   Genes: ATTul_0_1G62590 and ATTul_0_3G32970

28. disproportionating enzyme, EC 2.4.1.25
   Maltose + Starch, X+1 glucose units + 11.5338 prot_G01491 -> Glucose + Starch, X+2 glucose units  (chloroplast)
   Genes: ATTul_0_5G63090

29. disproportionating enzyme, EC 2.4.1.25
   Maltose + Starch, X+2 glucose units + 11.5338 prot_G01491 -> Glucose + Starch, X+3 glucose units  (chloroplast)
   Genes: ATTul_0_5G63090

30. 1,4-alpha-D-Glucan:orthophosphate alpha-D-glucosyltransferase, EC 3.2.1.1, 2.4.1.1
   Orthophosphate + Starch, X+3 glucose units + 0.272883 prot_G00067 -> Glucose 1-phosphate + Starch, X+2 glucose units  (chloroplast)
   Genes: ATTul_0_1G62590

31. (starch) phosphorylase, EC 3.2.1.1, 2.4.1.1
   Orthophosphate + Starch, X+2 glucose units + 0.272883 prot_G00067 + 0.309883 prot_Q9SD76 -> Glucose 1-phosphate + Starch, X+1 glucose units  (chloroplast)
   Genes: ATTul_0_1G62590 and At3g46970

32. starch synthase, EC 2.4.1.21
   ADP-Glucose + Starch, X+2 glucose units + 0.0611186 prot_G00751 -> Adenosine 5-diphosphate + H+, proton + Starch, X+3 glucose units  (chloroplast)
   Genes: ATTul_0_3G10200

33. amylase, EC 3.2.1.1, 3.2.1.2
   H2O, water + Starch, X+3 glucose units + 0.0181851 prot_G00067 + 0.0115803 prot_G00952 -> Maltose + Starch, X+1 glucose units  (chloroplast)
   Genes: ATTul_0_1G62590 and ATTul_0_3G32970

34. amylase, EC 3.2.1.1, 3.2.1.2
   H2O, water + Starch, X+3 glucose units + 0.0181851 prot_G00067 + 0.0111966 prot_G01011 -> Maltose + Starch, X+1 glucose units  (chloroplast)
   Genes: ATTul_0_1G62590 and ATTul_0_4G10790

35. amylase, EC 3.2.1.1, 3.2.1.2
   H2O, water + Starch, X+3 glucose units + 0.0181851 prot_G00067 + 0.0144462 prot_Q8L762 -> Maltose + Starch, X+1 glucose units  (chloroplast)
   Genes: ATTul_0_1G62590 and At2g32290

36. amylase, EC 3.2.1.1, 3.2.1.2
   H2O, water + Starch, X+3 glucose units + 0.0181851 prot_G00067 + 0.0121664 prot_P25853 -> Maltose + Starch, X+1 glucose units  (chloroplast)
   Genes: ATTul_0_1G62590 and At4g15210

37. amylase, EC 3.2.1.1, 3.2.1.2
   H2O, water + Starch, X+3 glucose units + 0.0181851 prot_G00067 + 0.0133145 prot_O23553 -> Maltose + Starch, X+1 glucose units  (chloroplast)
   Genes: ATTul_0_1G62590 and At4g17090

38. amylase, EC 3.2.1.1, 3.2.1.2
   H2O, water + Starch, X+3 glucose units + 0.0181851 prot_G00067 + 0.0126478 prot_Q8VYW2 -> Maltose + Starch, X+1 glucose units  (chloroplast)
   Genes: ATTul_0_1G62590 and At5g18670

39. starch synthase, EC 2.4.1.21
   ADP-Glucose + Starch, X+2 glucose units + 0.0502819 prot_G01454 -> Adenosine 5-diphosphate + H+, proton + Starch, X+3 glucose units  (chloroplast)
   Genes: ATTul_0_5G30900

40. amylase, EC 3.2.1.1, 3.2.1.2
   H2O, water + Starch, X+5 glucose units + 0.0181851 prot_G00067 + 0.0111966 prot_G01011 -> Maltose + Starch, X+3 glucose units  (chloroplast)
   Genes: ATTul_0_1G62590 and ATTul_0_4G10790

41. amylase, EC 3.2.1.1, 3.2.1.2
   H2O, water + Starch, X+5 glucose units + 0.0181851 prot_G00067 + 0.0144462 prot_Q8L762 -> Maltose + Starch, X+3 glucose units  (chloroplast)
   Genes: ATTul_0_1G62590 and At2g32290

42. amylase, EC 3.2.1.1, 3.2.1.2
   H2O, water + Starch, X+5 glucose units + 0.0181851 prot_G00067 + 0.0121664 prot_P25853 -> Maltose + Starch, X+3 glucose units  (chloroplast)
   Genes: ATTul_0_1G62590 and At4g15210

43. amylase, EC 3.2.1.1, 3.2.1.2
   H2O, water + Starch, X+5 glucose units + 0.0181851 prot_G00067 + 0.0133145 prot_O23553 -> Maltose + Starch, X+3 glucose units  (chloroplast)
   Genes: ATTul_0_1G62590 and At4g17090

44. amylase, EC 3.2.1.1, 3.2.1.2
   H2O, water + Starch, X+5 glucose units + 0.0181851 prot_G00067 + 0.0126478 prot_Q8VYW2 -> Maltose + Starch, X+3 glucose units  (chloroplast)
   Genes: ATTul_0_1G62590 and At5g18670

45. sucrose glucohydrolase, EC 3.2.1.10, 3.2.1.20, 3.2.1.26, 3.2.1.48
   H2O, water + Sucrose + 0.447474 prot_standard -> Glucose + D-Fructose  (chloroplast)
   Note: Evidence and GPR from Uniprot or BRENDA

46. sucrose-6F-phosphate phosphohydrolase, EC 3.1.3.24
   H2O, water + Sucrose 6'-phosphate + 0.447474 prot_standard -> Orthophosphate + 2 H+, proton + Sucrose  (chloroplast)
   Note: Evidence and GPR from Uniprot or BRENDA

Subsystem: Starch and sucrose metabolism